Fatty acids elongation in Plasmodium falciparum 3D7
Subsystem of pfal_GV (Chenmengpin/computational-biology), a genome-scale metabolic model of Plasmodium falciparum 3D7. It holds 15 reactions and 19 genes.

1. stearoyl-CoA desaturase (n-C18:0CoA -> n-C18:1CoA), EC 1.14.19.1
   H+ + Nicotinamideadeninedinucleotidephosphate-reduced + O2 + Stearoyl-CoA(n-C18:0CoA) => 2 H2O + Nicotinamideadeninedinucleotidephosphate + Octadecenoyl-CoA(n-C18:1CoA)  (cytosol)
   Genes: SCD [PF3D7_0511200] and PF3D7_1367500 and PF3D7_1232300

2. fatty-acid--CoA ligase (tetradecanoate)
   ATP + CoenzymeA + tetradecanoate(n-C14:0) => AMP + Diphosphate + Tetradecanoyl-CoA(n-C14:0CoA)  (cytosol)
   Genes: (ACS4 [PF3D7_1372400]) or (ACS5 [PF3D7_0731600]) or (PF3D7_1477900) or (ACS1a [PF3D7_1479000]) or (ACS9 [PF3D7_0215000]) or (ACS8 [PF3D7_0215300]) or (ACS2 [PF3D7_0301000]) or (ACS6 [PF3D7_0401900]) or (ACS10 [PF3D7_0525100]) or (ACS12 [PF3D7_0619500]) or (ACS11 [PF3D7_1238800]) or (ACS3 [PF3D7_1253400]) or (ACS7 [PF3D7_1200700]) or (PF3D7_0605900)

3. fatty-acyl-CoA synthase (n-C16:0CoA), EC 2.3.1.86
   3 H+ + Malonyl-CoA + 2 Nicotinamideadeninedinucleotidephosphate-reduced + Tetradecanoyl-CoA(n-C14:0CoA) => CO2 + CoenzymeA + H2O + 2 Nicotinamideadeninedinucleotidephosphate + Palmitoyl-CoA(n-C16:0CoA)  (cytosol)
   Genes: ELO3 [PF3D7_0920000] or PF3D7_0605900 or PF3D7_0109300

4. C160 fatty acid activation
   ATP + CoenzymeA + Hexadecanoate(n-C16:0) => AMP + Palmitoyl-CoA(n-C16:0CoA) + Diphosphate  (cytosol)
   Genes: (ACS4 [PF3D7_1372400]) or (ACS5 [PF3D7_0731600]) or (PF3D7_1477900) or (ACS1a [PF3D7_1479000]) or (ACS9 [PF3D7_0215000]) or (ACS8 [PF3D7_0215300]) or (ACS2 [PF3D7_0301000]) or (ACS6 [PF3D7_0401900]) or (ACS10 [PF3D7_0525100]) or (ACS12 [PF3D7_0619500]) or (ACS11 [PF3D7_1238800]) or (ACS3 [PF3D7_1253400]) or (ACS7 [PF3D7_1200700]) or (PF3D7_0605900)

5. fatty-acyl-CoA synthase (n-C18:0CoA), EC 2.3.1.86
   3 H+ + Malonyl-CoA + 2 Nicotinamideadeninedinucleotidephosphate-reduced + Palmitoyl-CoA(n-C16:0CoA) => CO2 + CoenzymeA + H2O + 2 Nicotinamideadeninedinucleotidephosphate + Stearoyl-CoA(n-C18:0CoA)  (cytosol)
   Genes: ELO3 [PF3D7_0920000] or PF3D7_0605900 or PF3D7_0109300

6. C180 fatty acid activation
   ATP + CoenzymeA + octadecanoate(n-C18:0) => AMP + Diphosphate + Stearoyl-CoA(n-C18:0CoA)  (cytosol)
   Genes: (ACS4 [PF3D7_1372400]) or (ACS5 [PF3D7_0731600]) or (PF3D7_1477900) or (ACS1a [PF3D7_1479000]) or (ACS9 [PF3D7_0215000]) or (ACS8 [PF3D7_0215300]) or (ACS2 [PF3D7_0301000]) or (ACS6 [PF3D7_0401900]) or (ACS10 [PF3D7_0525100]) or (ACS12 [PF3D7_0619500]) or (ACS11 [PF3D7_1238800]) or (ACS3 [PF3D7_1253400]) or (ACS7 [PF3D7_1200700]) or (PF3D7_0605900)

7. C181 fatty acid activation
   ATP + CoenzymeA + octadecenoate(n-C18:1) => AMP + Octadecenoyl-CoA(n-C18:1CoA) + Diphosphate  (cytosol)
   Genes: (ACS4 [PF3D7_1372400]) or (ACS5 [PF3D7_0731600]) or (PF3D7_1477900) or (ACS1a [PF3D7_1479000]) or (ACS9 [PF3D7_0215000]) or (ACS8 [PF3D7_0215300]) or (ACS2 [PF3D7_0301000]) or (ACS6 [PF3D7_0401900]) or (ACS10 [PF3D7_0525100]) or (ACS12 [PF3D7_0619500]) or (ACS11 [PF3D7_1238800]) or (ACS3 [PF3D7_1253400]) or (ACS7 [PF3D7_1200700]) or (PF3D7_0605900)

8. fatty-acid--CoA ligase
   ATP + CoenzymeA + linoleicacid(allcisC18:2)n-6 => AMP + linoleiccoenzymeA + Diphosphate  (cytosol)
   Genes: (ACS4 [PF3D7_1372400]) or (ACS5 [PF3D7_0731600]) or (PF3D7_1477900) or (ACS1a [PF3D7_1479000]) or (ACS9 [PF3D7_0215000]) or (ACS8 [PF3D7_0215300]) or (ACS2 [PF3D7_0301000]) or (ACS6 [PF3D7_0401900]) or (ACS10 [PF3D7_0525100]) or (ACS12 [PF3D7_0619500]) or (ACS11 [PF3D7_1238800]) or (ACS3 [PF3D7_1253400]) or (ACS7 [PF3D7_1200700]) or (PF3D7_0605900)

9. arachidonic acid activation
   arachidonicacid + ATP + CoenzymeA => AMP + C20:4-CoA + Diphosphate  (cytosol)
   Genes: (ACS4 [PF3D7_1372400]) or (ACS5 [PF3D7_0731600]) or (PF3D7_1477900) or (ACS1a [PF3D7_1479000]) or (ACS9 [PF3D7_0215000]) or (ACS8 [PF3D7_0215300]) or (ACS2 [PF3D7_0301000]) or (ACS6 [PF3D7_0401900]) or (ACS10 [PF3D7_0525100]) or (ACS12 [PF3D7_0619500]) or (ACS11 [PF3D7_1238800]) or (ACS3 [PF3D7_1253400]) or (ACS7 [PF3D7_1200700]) or (PF3D7_0605900)

10. Long-chain-fatty-acid-CoA ligase
   octanoate n C80 + ATP + CoenzymeA => Octanoyl CoA n C80CoA + AMP + Diphosphate  (cytosol)
   Genes: (ACS4 [PF3D7_1372400]) or (ACS5 [PF3D7_0731600]) or (PF3D7_1477900) or (ACS1a [PF3D7_1479000]) or (ACS9 [PF3D7_0215000]) or (ACS8 [PF3D7_0215300]) or (ACS2 [PF3D7_0301000]) or (ACS6 [PF3D7_0401900]) or (ACS10 [PF3D7_0525100]) or (ACS12 [PF3D7_0619500]) or (ACS11 [PF3D7_1238800]) or (ACS3 [PF3D7_1253400]) or (ACS7 [PF3D7_1200700]) or (PF3D7_0605900)

11. Long-chain-fatty-acid-CoA ligase
   Decanoate n C100 + ATP + CoenzymeA => Decanoyl CoA n C100CoA + AMP + Diphosphate  (cytosol)
   Genes: (ACS4 [PF3D7_1372400]) or (ACS5 [PF3D7_0731600]) or (PF3D7_1477900) or (ACS1a [PF3D7_1479000]) or (ACS9 [PF3D7_0215000]) or (ACS8 [PF3D7_0215300]) or (ACS2 [PF3D7_0301000]) or (ACS6 [PF3D7_0401900]) or (ACS10 [PF3D7_0525100]) or (ACS12 [PF3D7_0619500]) or (ACS11 [PF3D7_1238800]) or (ACS3 [PF3D7_1253400]) or (ACS7 [PF3D7_1200700]) or (PF3D7_0605900)

12. Long-chain-fatty-acid-CoA ligase
   Dodecanoate n C120 + ATP + CoenzymeA => Dodecanoyl CoA n C120CoA + AMP + Diphosphate  (cytosol)
   Genes: (ACS4 [PF3D7_1372400]) or (ACS5 [PF3D7_0731600]) or (PF3D7_1477900) or (ACS1a [PF3D7_1479000]) or (ACS9 [PF3D7_0215000]) or (ACS8 [PF3D7_0215300]) or (ACS2 [PF3D7_0301000]) or (ACS6 [PF3D7_0401900]) or (ACS10 [PF3D7_0525100]) or (ACS12 [PF3D7_0619500]) or (ACS11 [PF3D7_1238800]) or (ACS3 [PF3D7_1253400]) or (ACS7 [PF3D7_1200700]) or (PF3D7_0605900)

13. Long-chain-fatty-acid-CoA ligase
   tetradecenoate n C141 + ATP + CoenzymeA => Tetradecenoyl CoA n C141CoA + AMP + Diphosphate  (cytosol)
   Genes: (ACS4 [PF3D7_1372400]) or (ACS5 [PF3D7_0731600]) or (PF3D7_1477900) or (ACS1a [PF3D7_1479000]) or (ACS9 [PF3D7_0215000]) or (ACS8 [PF3D7_0215300]) or (ACS2 [PF3D7_0301000]) or (ACS6 [PF3D7_0401900]) or (ACS10 [PF3D7_0525100]) or (ACS12 [PF3D7_0619500]) or (ACS11 [PF3D7_1238800]) or (ACS3 [PF3D7_1253400]) or (ACS7 [PF3D7_1200700]) or (PF3D7_0605900)

14. Long-chain-fatty-acid-CoA ligase
   Hexadecenoate n C161 + ATP + CoenzymeA => Hexadecenoyl CoA n C161CoA + AMP + Diphosphate  (cytosol)
   Genes: (ACS4 [PF3D7_1372400]) or (ACS5 [PF3D7_0731600]) or (PF3D7_1477900) or (ACS1a [PF3D7_1479000]) or (ACS9 [PF3D7_0215000]) or (ACS8 [PF3D7_0215300]) or (ACS2 [PF3D7_0301000]) or (ACS6 [PF3D7_0401900]) or (ACS10 [PF3D7_0525100]) or (ACS12 [PF3D7_0619500]) or (ACS11 [PF3D7_1238800]) or (ACS3 [PF3D7_1253400]) or (ACS7 [PF3D7_1200700]) or (PF3D7_0605900)

15. lignoceric acid activation
   LignocericacidortetracosanoicacidC24:0 + ATP + CoenzymeA => C24:4-CoA9Z,12Z,15Z,18Z-tetracosatetraenoyl-CoA + AMP + Diphosphate  (cytosol)
   Genes: (ACS4 [PF3D7_1372400]) or (ACS5 [PF3D7_0731600]) or (PF3D7_1477900) or (ACS1a [PF3D7_1479000]) or (ACS9 [PF3D7_0215000]) or (ACS8 [PF3D7_0215300]) or (ACS2 [PF3D7_0301000]) or (ACS6 [PF3D7_0401900]) or (ACS10 [PF3D7_0525100]) or (ACS12 [PF3D7_0619500]) or (ACS11 [PF3D7_1238800]) or (ACS3 [PF3D7_1253400]) or (ACS7 [PF3D7_1200700]) or (PF3D7_0605900)

Genes: SCD, PF3D7_1367500, PF3D7_1232300, ACS4, ACS5, PF3D7_1477900, ACS1a, ACS9, ACS8, ACS2, ACS6, ACS10, ACS12, ACS11, ACS3, ACS7, PF3D7_0605900, ELO3, PF3D7_0109300